Phenylalanine Metabolism (SMP0425184)

Organism: Vibrio fluvialis PG41
Category: Metabolite Pathway / Metabolic
Propagated by homology from SMP0000938

Description:
The pathways of the metabolism of phenylalaline begins with the conversion of chorismate to prephenate through a P-protein (chorismate mutase:pheA). Prephenate then interacts with a hydrogen ion through the same previous enzyme resulting in a release of carbon dioxide, water and a phenolpyruvic acid. Three enzymes those enconde by tyrB, aspC and ilvE are involved in catalyzing the third step of these pathways, all three can contribute to the synthesis of phenylalanine: only tyrB and aspC contribute to biosynthesis of tyrosine. Phenolpyruvic acid can also be obtained from a reversivle reaction with ammonia, a reduced acceptor and a D-amino acid dehydrogenase, resulting in a water, an acceptor and a D-phenylalanine, which can be then transported into the periplasmic space by aromatic amino acid exporter. L-phenylalanine also interacts in two reversible reactions, one involved with oxygen through a catalase peroxidase resulting in a carbon dioxide and 2-phenylacetamide. The other reaction involved an interaction with oxygen through a phenylalanine aminotransferase resulting in a oxoglutaric acid and phenylpyruvic acid. L-phenylalanine can be imported into the cytoplasm through an aromatic amino acid:H+ symporter AroP. The compound can also be imported into the periplasmic space through a transporter: L-amino acid efflux transporter.